Terpenoid backbone biosynthesis in Streptococcus mutans B04Sm5
Subsystem of 1225197.5 (emmamglass/Bacterial_Pathogens_GENRE_Database), a genome-scale metabolic model of Streptococcus mutans B04Sm5. It holds 13 reactions and 10 genes.
The model file names no subsystems; reactions are grouped by the subsystem or pathway that their identifiers have in BiGG, VMH, KEGG or MetaCyc, so a group may be only a fragment of its pathway.
Gene identifiers with a prefix, such as smu:SMU_938, appear to be sequence matches in KEGG and can belong to other species.

- 5-phosphomevalonate + ATP + H+ ⇌ 5-diphosphomevalonate + ADP in the cytosol. Atp:(R)-5-Phosphomevalonate Phosphotransferase (EC 2.7.4.2), encoded by smu:SMU_938.
- 5-diphosphomevalonate + ATP → Isopentenyldiphosphate + ADP + Phosphate + CO2 in the cytosol. Atp:(R)-5-Diphosphomevalonate Carboxy-Lyase (Adding Atp; Isopentenyl-Diphosphate-Forming) (EC 4.1.1.33), encoded by smut:SMUGS5_04140.
- Isopentenyldiphosphate + Geranyldiphosphate → Farnesyldiphosphate + PPi + H+ in the cytosol. (2E,6E)-farnesyl diphosphate synthase (EC 2.5.1.10), encoded by smut:SMUGS5_02550.
- Isopentenyldiphosphate + Farnesyldiphosphate → Geranylgeranyl diphosphate + PPi + H+ in the cytosol. Trans,Trans-Farnesyl-Diphosphate:Isopentenyl-Diphosphate Farnesyltranstransferase (EC 2.5.1.29), encoded by smut:SMUGS5_02550.
- Isopentenyldiphosphate + DMAPP → PPi + H+ + Geranyldiphosphate in the cytosol. (2E,6E)-farnesyl diphosphate synthetase (EC 2.5.1.1), encoded by smut:SMUGS5_02550.
- trans,trans,cis-Geranylgeranyl diphosphate + 7 Isopentenyldiphosphate → 7 PPi + 7 H+ + Bactoprenyl diphosphate in the cytosol. Di-Trans,Poly-Cis-Decaprenyl-Diphosphate:Isopentenyl-Diphosphate (EC 2.5.1.31), encoded by smu:SMU_1786.
- Isopentenyldiphosphate ⇌ DMAPP in the cytosol. Isopentenylpyrophosphate Isomerase (EC 5.3.3.2), encoded by smu:SMU_939.
- 4--cytidine5-diphospho-2-C-methyl-D-erythritol + ATP ⇌ 2-phospho-4--cytidine5-diphospho-2-C-methyl-D-erythritol + ADP + H+ in the cytosol. Cdp-Me Kinase (EC 2.7.1.148), encoded by smut:SMUGS5_08980.
- 1-Hydroxy-2-methyl-2-butenyl 4-diphosphate + NADH + H+ → H2O + NAD + DMAPP in the cytosol. (E)-4-hydroxy-3-methylbut-2-en-1-yl diphosphate reductase (EC 1.17.1.2), encoded by sth:STH1670.
- NADPH + H+ + 1-Hydroxy-2-methyl-2-butenyl 4-diphosphate → H2O + NADP + Isopentenyldiphosphate in the cytosol. (E)-4-hydroxy-3-methylbut-2-en-1-yl diphosphate reductase (EC 1.17.1.2), encoded by sth:STH1670.
- 2 NAD + CoA + Mevalonic acid ⇌ 2 NADH + 2 H+ + HMG-CoA in the cytosol. Hydroxymethylglutaryl-Coa Reductase (EC 1.1.1.88), encoded by smut:SMUGS5_04165.
- S-Farnesyl protein + H2O ⇌ Peptide + Protein C-terminal S-farnesyl-L-cysteine in the cytosol. CAAX protease (EC 3.4.22.-, 3.4.24.84), encoded by ttr:Tter_1723.
- Protein C-terminal S-farnesyl-L-cysteine + S-Adenosyl-L-methionine ⇌ Protein C-terminal S-farnesyl-L-cysteine methyl ester + S-Adenosyl-homocysteine in the cytosol. Protein-S Isoprenylcysteine O-Methyltransferase (EC 2.1.1.100), encoded by xtn:FD63_00170.

Genes: smu:SMU_938, smut:SMUGS5_02550, xtn:FD63_00170, smut:SMUGS5_08980, smu:SMU_1786, smut:SMUGS5_04140, sth:STH1670, smut:SMUGS5_04165, ttr:Tter_1723, smu:SMU_939